One subsystem of lane821s003044_shovill (franciscozorrilla/soil_auxo), a genome-scale metabolic model of an organism or community that the file does not name: 3 reactions and 2 genes.
The model file names no subsystems; reactions are grouped by the subsystem or pathway that their identifiers have in BiGG, VMH, KEGG or MetaCyc, so a group may be only a fragment of its pathway.

1. Choline dehydrogenase, EC 1.1.1.1
   Choline + NAD+ -> Betaine aldehyde + H+ + NADH  (cytosol)

2. D amino acid oxidase, EC 1.4.3.19, 1.4.3.3
   D-Alanine + H2O + O2 -> Hydrogen peroxide + Ammonium + Pyruvate  (cytosol)
   Genes: contig00001_415

3. G glutamyltransferase, EC 2.3.2.2
   L-Alanine + Reduced glutathione -> Cys Gly + 5 L Glutamyl L alanine  (cytosol)
   Genes: contig00002_290

Subsystem: Other Amino Acid Metabolism